Alanine and Aspartate Metabolism in an organism or community that the file does not name
Subsystem of iJN678_acetate (SBGlab/PROMICON), a genome-scale metabolic model of an organism or community that the file does not name. It holds 4 reactions and 5 genes.
The model file names no subsystems; reactions are grouped by the subsystem or pathway that their identifiers have in BiGG, VMH, KEGG or MetaCyc, so a group may be only a fragment of its pathway.

reaction | equation | compartment | EC | gene rule | PMID
Alanine racemase | L-Alanine ⇌ D-Alanine | cytosol | 5.1.1.1 | SGL_RS15085 | -
L-asparaginase | H2O + L-Asparagine → L-Aspartate + Ammonium | cytosol | 3.5.1.1, 3.5.1.38, 3.5.5.4 | SGL_RS11775 or SGL_RS15655 | -
Asparagine synthase (glutamine-hydrolysing) | H2O + ATP + L-Aspartate + L-Glutamine → H+ + Diphosphate + L-Glutamate + AMP + L-Asparagine | cytosol | 6.3.5.4 | - | -
Aspartate transaminase | L-Aspartate + 2-Oxoglutarate ⇌ L-Glutamate + Oxaloacetate | cytosol | 2.6.1.1 | SGL_RS13785 or SGL_RS16530 | -